bin_101 (msysbio/microbetag): Transport, extracellular
Organism: an organism or community that the file does not name
26 reactions and 7 genes.
The model file names no subsystems; reactions are grouped by the subsystem or pathway that their identifiers have in BiGG, VMH, KEGG or MetaCyc, so a group may be only a fragment of its pathway.

1. Acetaldehyde reversible transport
   Acetaldehyde [extracellular space] ⇌ Acetaldehyde [cytosol]
   Genes: none (spontaneous)

2. N-acetylneuraminate proton symport
   N-Acetylneuraminate [extracellular space] + H+ [extracellular space] → N-Acetylneuraminate [cytosol] + H+ [cytosol]
   Genes: c_000000004947_52210_53094__

3. L arganine reversible transport via proton symport
   L-Arginine [extracellular space] + H+ [extracellular space] → L-Arginine [cytosol] + H+ [cytosol]
   Genes: c_000000329150_1747_3191__

4. ARGtiDF
   L-Arginine [extracellular space] ⇌ L-Arginine [cytosol]
   Genes: c_000000329150_1747_3191__

5. Benzoate transport (diffusion)
   Benzoate [extracellular space] ⇌ Benzoate [cytosol]
   Genes: none (spontaneous)

6. CO2 transporter via diffusion
   CO2 [extracellular space] ⇌ CO2 [cytosol]
   Genes: none (spontaneous)

7. Deoxyribose transport via ABC system
   ATP [cytosol] + Deoxyribose [extracellular space] + H2O [cytosol] → ADP [cytosol] + Deoxyribose [cytosol] + H+ [cytosol] + Phosphate [cytosol]
   Genes: c_000000008294_26628_28133__

8. LYStiDF
   L-Lysine [extracellular space] ⇌ L-Lysine [cytosol]
   Genes: c_000000329150_1747_3191__

9. L lactate reversible transport via proton symport
   H+ [extracellular space] + L-Lactate [extracellular space] → H+ [cytosol] + L-Lactate [cytosol]
   Genes: c_000000004018_5497_7080__

10. Maltose transport in via proton symport
   H+ [extracellular space] + Maltose [extracellular space] → H+ [cytosol] + Maltose [cytosol]
   Genes: c_000000004947_52210_53094__

11. D mannose transport in via proton symport
   H+ [extracellular space] + D-Mannose [extracellular space] → H+ [cytosol] + D-Mannose [cytosol]
   Genes: c_000000004947_52210_53094__

12. Sodium proton antiporter  HNA is 11
   H+ [extracellular space] + Sodium [cytosol] → H+ [cytosol] + Sodium [extracellular space]
   Genes: c_000000001749_38072_39634__

13. Nmntp
   H+ [extracellular space] + NMN [extracellular space] → H+ [cytosol] + NMN [cytosol]

14. Ornithine transport via diffusion
   Ornithine [extracellular space] ⇌ Ornithine [cytosol]
   Genes: c_000000329150_1747_3191__

15. Phosphate reversible transport via symport
   H+ [extracellular space] + Phosphate [extracellular space] → H+ [cytosol] + Phosphate [cytosol]
   Genes: c_000000005343_3518_4450__

16. Na+/Proline-L symporter
   Sodium [extracellular space] + L-Proline [extracellular space] → Sodium [cytosol] + L-Proline [cytosol]
   Genes: c_000000002768_19780_21243__

17. Spermidine transport in via proton antiport
   H+ [extracellular space] + Spermidine [cytosol] → H+ [cytosol] + Spermidine [extracellular space]

18. Sucrose transport in via proton symport
   H+ [extracellular space] + Sucrose [extracellular space] → H+ [cytosol] + Sucrose [cytosol]
   Genes: c_000000004947_52210_53094__

Boundary reactions, cytosol, both ways: N-Acetyl-L-glutamate; 4-Aminobutanal.

Boundary reactions, extracellular space, both ways: L-Arabinose; Hypoxanthine; Nitric oxide; Octadecenoate (n-C18:1); Protoheme; L-Homoserine.

Genes: c_000000004947_52210_53094__, c_000000329150_1747_3191__, c_000000008294_26628_28133__, c_000000004018_5497_7080__, c_000000001749_38072_39634__, c_000000005343_3518_4450__, c_000000002768_19780_21243__